Pathway: Biosynthesis of nucleotide sugars - Planctomyces sp. SH-PL62
KEGG pathway plh01250
Organism: Planctomyces sp. SH-PL62 (Prokaryotes > Bacteria > Planctomycetota > Planctomyces)
Derived from the reference map by orthology, which does not show that the pathway is active here.
Class: Pathway map

[GDP-D-Rha4N biosynthesis, Fru-6P => GDP-D-Rha4N (module M01006, complete in this genome)]
1) D-Fructose 6-phosphate <=> D-Mannose 6-phosphate. D-Mannose 6-phosphate <=> D-Fructose 6-phosphate (R00772, EC 5.3.1.8). Catalysed by mannose-6-phosphate isomerase: yvyI (VT85_13835).
2) D-Mannose 6-phosphate <=> D-Mannose 1-phosphate (R01818, EC 5.4.2.8). Catalysed by phosphomannomutase: glmM (VT85_07460).
3) D-Mannose 1-phosphate => GDP-mannose. GTP + D-Mannose 1-phosphate <=> Diphosphate + GDP-mannose (R00885, EC 2.7.7.13). Catalysed by mannose-1-phosphate guanylyltransferase: algA (VT85_21980).
4) GDP-mannose => GDP-4-dehydro-6-deoxy-D-mannose. GDP-mannose <=> GDP-4-dehydro-6-deoxy-D-mannose + H2O (R00888, EC 4.2.1.47). Catalysed by GDPmannose 4,6-dehydratase: gmd (VT85_00065).
5) GDP-4-dehydro-6-deoxy-D-mannose => GDP-4-amino-4,6-dideoxy-alpha-D-mannose. GDP-4-amino-4,6-dideoxy-alpha-D-mannose + 2-Oxoglutarate <=> GDP-4-dehydro-6-deoxy-D-mannose + L-Glutamate (R10460, EC 2.6.1.102). Catalysed by perosamine synthetase: arnB (VT85_09880).

[CMP-KDO biosynthesis, ribulose-5P => CMP-KDO (module M00063, complete in this genome)]
1) D-Ribulose 5-phosphate => D-Arabinose 5-phosphate. D-Arabinose 5-phosphate <=> D-Ribulose 5-phosphate (R01530, EC 5.3.1.13). Catalysed by arabinose-5-phosphate isomerase: kdsD (VT85_00920).
2) D-Arabinose 5-phosphate => 3-Deoxy-D-manno-octulosonate 8-phosphate. 3-Deoxy-D-manno-octulosonate 8-phosphate + Orthophosphate <=> Phosphoenolpyruvate + D-Arabinose 5-phosphate + H2O (R03254, EC 2.5.1.55). Catalysed by 2-dehydro-3-deoxyphosphooctonate aldolase (KDO 8-P synthase): kdsA (VT85_11735).
3) 3-Deoxy-D-manno-octulosonate 8-phosphate => 3-Deoxy-D-manno-octulosonate. 3-Deoxy-D-manno-octulosonate 8-phosphate + H2O <=> 3-Deoxy-D-manno-octulosonate + Orthophosphate (R03350, EC 3.1.3.45). Catalysed by 3-deoxy-D-manno-octulosonate 8-phosphate phosphatase (KDO 8-P phosphatase): kdsC (VT85_00915).
4) 3-Deoxy-D-manno-octulosonate => CMP-3-deoxy-D-manno-octulosonate. CTP + 3-Deoxy-D-manno-octulosonate <=> Diphosphate + CMP-3-deoxy-D-manno-octulosonate (R03351, EC 2.7.7.38). Catalysed by 3-deoxy-manno-octulosonate cytidylyltransferase (CMP-KDO synthetase): kdsB (VT85_06075).

[dTDP-L-Rha biosynthesis, Glc-1P => dTDP-L-Rha (module M00793, complete in this genome)]
1) D-Glucose 1-phosphate => dTDP-glucose. dTTP + D-Glucose 1-phosphate <=> Diphosphate + dTDP-glucose (R02328, EC 2.7.7.24). Catalysed by glucose-1-phosphate thymidylyltransferase: rmlA (VT85_25715).
2) dTDP-glucose => dTDP-4-oxo-6-deoxy-D-glucose. dTDP-glucose <=> dTDP-4-oxo-6-deoxy-D-glucose + H2O (R06513, EC 4.2.1.46). Catalysed by dTDP-glucose 4,6-dehydratase: rfbB_1 (VT85_14750), rfbB_2 (VT85_25315).
3) dTDP-4-oxo-6-deoxy-D-glucose <=> dTDP-4-dehydro-beta-L-rhamnose (R06514, EC 5.1.3.13). Catalysed by dTDP-4-dehydrorhamnose 3,5-epimerase: VT85_00450, rfbC (VT85_25665).
4) dTDP-4-dehydro-beta-L-rhamnose => dTDP-L-rhamnose. dTDP-L-rhamnose + NADP+ <=> dTDP-4-dehydro-beta-L-rhamnose + NADPH + H+ (R02777, EC 1.1.1.133). Catalysed by dTDP-4-dehydrorhamnose reductase: rmlD_1 (VT85_04665), rmlD_2 (VT85_17050).

[UDP-Glc biosynthesis, Glc => UDP-Glc (module M00549, complete in this genome)]
1) alpha-D-Glucose => alpha-D-Glucose 6-phosphate. ATP + alpha-D-Glucose <=> ADP + alpha-D-Glucose 6-phosphate (R01786, EC 2.7.1.2). Catalysed by glucokinase: glcK_1 (VT85_06855), glcK_2 (VT85_12290), glcK_3 (VT85_18300).
2) alpha-D-Glucose 6-phosphate => D-Glucose 1-phosphate. D-Glucose 1-phosphate <=> alpha-D-Glucose 6-phosphate (R00959, EC 5.4.2.2). Catalysed by phosphoglucomutase: pgcA (VT85_16070).
3) D-Glucose 1-phosphate => UDP-glucose. UTP + D-Glucose 1-phosphate <=> Diphosphate + UDP-glucose (R00289, EC 2.7.7.9). Catalysed by UTP--glucose-1-phosphate uridylyltransferase: gtaB (VT85_06140).

[GDP-D-Rha biosynthesis, GDP-Man => GDP-D-Rha (module M01018, complete in this genome)]
1) GDP-mannose => GDP-4-dehydro-6-deoxy-D-mannose. Reaction R00888 (gmd), as in step 4 of module M01006.
2) GDP-4-dehydro-6-deoxy-D-mannose => GDP-6-deoxy-D-mannose. GDP-6-deoxy-D-mannose + NAD+ <=> GDP-4-dehydro-6-deoxy-D-mannose + NADH + H+ (R03397, EC 1.1.1.281). Catalysed by GDP-4-dehydro-6-deoxy-D-mannose reductase: rmd_3 (VT85_25320). Alternatively: GDP-6-deoxy-D-mannose + NADP+ <=> GDP-4-dehydro-6-deoxy-D-mannose + NADPH + H+ (R03399, EC 1.1.1.281). Catalysed by GDP-4-dehydro-6-deoxy-D-mannose reductase: rmd_3.

[UDP-Gal biosynthesis, Gal => UDP-Gal (module M00554, complete in this genome)]
1) alpha-D-Galactose => alpha-D-Galactose 1-phosphate. ATP + alpha-D-Galactose <=> ADP + alpha-D-Galactose 1-phosphate (R01092, EC 2.7.1.6). Catalysed by galactokinase: galK (VT85_03040).
2) alpha-D-Galactose 1-phosphate => UDP-alpha-D-galactose. UDP-glucose + alpha-D-Galactose 1-phosphate <=> D-Glucose 1-phosphate + UDP-alpha-D-galactose (R00955, EC 2.7.7.12). Catalysed by UDPglucose--hexose-1-phosphate uridylyltransferase: galT (VT85_21090).

[UDP-GlcA/GalA biosynthesis, UDP-Glc => UDP-GlcA => UDP-GalA (module M00999, complete in this genome)]
1) UDP-glucose => UDP-glucuronate. UDP-glucose + H2O + 2 NAD+ <=> UDP-glucuronate + 2 NADH + 2 H+ (R00286, EC 1.1.1.22). Catalysed by UDPglucose 6-dehydrogenase: tuaD (VT85_00300).
2) UDP-glucuronate <=> UDP-D-galacturonate (R01385, EC 5.1.3.6). Catalysed by UDP-glucuronate 4-epimerase: VT85_15520.

[UDP-ManNAcA biosynthesis, UDP-GlcNAc => UDP-ManNAcA (module M01014, complete in this genome)]
1) UDP-N-acetyl-alpha-D-glucosamine <=> UDP-N-acetyl-D-mannosamine (R00420, EC 5.1.3.14). Catalysed by UDP-N-acetylglucosamine 2-epimerase (non-hydrolysing): wbpI (VT85_17550), mnaA (VT85_18155).
2) UDP-N-acetyl-D-mannosamine => UDP-N-acetyl-D-mannosaminouronate. UDP-N-acetyl-D-mannosamine + 2 NAD+ + H2O <=> UDP-N-acetyl-D-mannosaminouronate + 2 NADH + 2 H+ (R03317, EC 1.1.1.336). Catalysed by UDP-N-acetyl-D-mannosaminuronic acid dehydrogenase: wbpA_2 (VT85_20500).

[UDP-MurNAc biosynthesis, Fru-6P => UDP-MurNAc (module M00995, partly present)]
1) D-Fructose 6-phosphate => D-Glucosamine 6-phosphate. L-Glutamine + D-Fructose 6-phosphate <=> L-Glutamate + D-Glucosamine 6-phosphate (R00768, EC 2.6.1.16). Catalysed by glutamine---fructose-6-phosphate transaminase (isomerizing): glmS (VT85_05015).
2) D-Glucosamine 6-phosphate => alpha-D-Glucosamine 1-phosphate. Reaction R02060. No gene is listed for this step.
3) alpha-D-Glucosamine 1-phosphate => N-Acetyl-alpha-D-glucosamine 1-phosphate. Acetyl-CoA + alpha-D-Glucosamine 1-phosphate <=> CoA + N-Acetyl-alpha-D-glucosamine 1-phosphate (R05332, EC 2.3.1.157). Catalysed by bifunctional UDP-N-acetylglucosamine pyrophosphorylase / glucosamine-1-phosphate N-acetyltransferase: glmU (VT85_14045).
4) N-Acetyl-alpha-D-glucosamine 1-phosphate => UDP-N-acetyl-alpha-D-glucosamine. UTP + N-Acetyl-alpha-D-glucosamine 1-phosphate <=> Diphosphate + UDP-N-acetyl-alpha-D-glucosamine (R00416, EC 2.7.7.23). Catalysed by UDP-N-acetylglucosamine/UDP-N-acetylgalactosamine diphosphorylase: VT85_12695; bifunctional UDP-N-acetylglucosamine pyrophosphorylase / glucosamine-1-phosphate N-acetyltransferase: glmU.
5) UDP-N-acetyl-alpha-D-glucosamine => UDP-N-acetyl-3-(1-carboxyvinyl)-D-glucosamine. Reaction R00660. No gene is listed for this step.
6) UDP-N-acetyl-3-(1-carboxyvinyl)-D-glucosamine => UDP-N-acetylmuramate. UDP-N-acetylmuramate + NAD+ <=> UDP-N-acetyl-3-(1-carboxyvinyl)-D-glucosamine + NADH + H+ (R03191, EC 1.3.1.98). Catalysed by UDP-N-acetylmuramate dehydrogenase: murB (VT85_18270). Alternatively: UDP-N-acetylmuramate + NADP+ <=> UDP-N-acetyl-3-(1-carboxyvinyl)-D-glucosamine + NADPH + H+ (R03192, EC 1.3.1.98). Catalysed by UDP-N-acetylmuramate dehydrogenase: murB.

[ADP-LDmanHep biosynthesis, sedoheptulose-7P => ADP-LDmanHep (module M00064, partly present)]
1) Sedoheptulose 7-phosphate <=> D-glycero-beta-D-manno-Heptose 7-phosphate (R05645, EC 5.3.1.28). Catalysed by D-sedoheptulose 7-phosphate isomerase: gmhA1_1 (VT85_06850), gmhA1_2 (VT85_14555).
2) D-glycero-beta-D-manno-Heptose 7-phosphate => D-glycero-beta-D-manno-Heptose 1,7-bisphosphate. ATP + D-glycero-beta-D-manno-Heptose 7-phosphate <=> ADP + D-glycero-beta-D-manno-Heptose 1,7-bisphosphate (R05646, EC 2.7.1.167). Catalysed by D-beta-D-heptose 7-phosphate kinase / D-beta-D-heptose 1-phosphate adenosyltransferase: hldE_2 (VT85_25700).
3) D-glycero-beta-D-manno-Heptose 1,7-bisphosphate => D-glycero-beta-D-manno-Heptose 1-phosphate. Reaction R05647. No gene is listed for this step.
4) D-glycero-beta-D-manno-Heptose 1-phosphate => ADP-D-glycero-beta-D-manno-heptose. ATP + D-glycero-beta-D-manno-Heptose 1-phosphate <=> Diphosphate + ADP-D-glycero-beta-D-manno-heptose (R05644, EC 2.7.7.70). Catalysed by D-beta-D-heptose 7-phosphate kinase / D-beta-D-heptose 1-phosphate adenosyltransferase: hldE_2.
5) ADP-D-glycero-beta-D-manno-heptose <=> ADP-L-glycero-beta-D-manno-heptose (R05176, EC 5.1.3.20). Catalysed by ADP-L-glycero-D-manno-heptose 6-epimerase: hldD (VT85_06535).

[Further reactions]
* D-Glucose 1-phosphate => CDP-glucose. CTP + D-Glucose 1-phosphate <=> Diphosphate + CDP-glucose (R00956, EC 2.7.7.33). Catalysed by glucose-1-phosphate cytidylyltransferase: rfbF_1 (VT85_17375), rfbF_2 (VT85_25675).
* UDP-N-acetyl-alpha-D-glucosamine => UDP-N-acetyl-2-amino-2-deoxy-D-glucuronate. UDP-N-acetyl-alpha-D-glucosamine + 2 NAD+ + H2O <=> UDP-N-acetyl-2-amino-2-deoxy-D-glucuronate + 2 NADH + 2 H+ (R00421, EC 1.1.1.136). Catalysed by UDP-N-acetyl-D-glucosamine dehydrogenase: wbpA_1 (VT85_08590).
* UDP-N-acetyl-2-amino-2-deoxy-D-glucuronate => UDP-2-acetamido-2-deoxy-alpha-D-ribo-hex-3-uluronate. UDP-N-acetyl-2-amino-2-deoxy-D-glucuronate + NAD+ <=> UDP-2-acetamido-2-deoxy-alpha-D-ribo-hex-3-uluronate + NADH + H+ (R10140, EC 1.1.1.335). Catalysed by UDP-N-acetyl-2-amino-2-deoxyglucuronate dehydrogenase: gfo_3 (VT85_17850).
* N-Acetyl-alpha-D-galactosamine 1-phosphate => UDP-N-acetyl-D-galactosamine. UTP + N-Acetyl-alpha-D-galactosamine 1-phosphate <=> Diphosphate + UDP-N-acetyl-D-galactosamine (R10183, EC 2.7.7.83). Catalysed by UDP-N-acetylglucosamine/UDP-N-acetylgalactosamine diphosphorylase: VT85_12695.
* Sedoheptulose 7-phosphate <=> D-glycero-alpha-D-manno-Heptose 7-phosphate (R09769, EC 5.3.1.28). Catalysed by D-sedoheptulose 7-phosphate isomerase: gmhA1_1, gmhA1_2.
* 1,6-Anhydro-N-acetyl-beta-muramate => N-Acetylmuramic acid 6-phosphate. ATP + 1,6-Anhydro-N-acetyl-beta-muramate + H2O <=> ADP + N-Acetylmuramic acid 6-phosphate (R12755, EC 2.7.1.170). Catalysed by anhydro-N-acetylmuramic acid kinase: anmK (VT85_00135).
* GDP-4-dehydro-6-deoxy-D-mannose => GDP-L-fucose. GDP-L-fucose + NADP+ <=> GDP-4-dehydro-6-deoxy-D-mannose + NADPH + H+ (R05692, EC 1.1.1.271). Catalysed by GDP-L-fucose synthase: fcl (VT85_18290).
* UDP-glucose <=> UDP-alpha-D-galactose (R00291, EC 5.1.3.2). Catalysed by UDP-glucose 4-epimerase: galE_2 (VT85_07020), VT85_08585, arnA (VT85_17670), galE_3 (VT85_20505).
* D-Glucose 1-phosphate => ADP-glucose. ATP + D-Glucose 1-phosphate <=> Diphosphate + ADP-glucose (R00948, EC 2.7.7.27). Catalysed by glucose-1-phosphate adenylyltransferase: glgC_1 (VT85_00790), glgC_2 (VT85_16815).
* alpha-D-Glucose 6-phosphate <=> D-Fructose 6-phosphate (R13199, EC 5.3.1.9). Catalysed by glucose-6-phosphate isomerase: pgi (VT85_02065).
* UDP-L-arabinose <=> UDP-L-arabinofuranose (R09009, EC 5.4.99.30). Catalysed by reversibly glycosylated polypeptide / UDP-arabinopyranose mutase: VT85_26310.
* D-Fructose => D-Fructose 6-phosphate. ATP + D-Fructose <=> ADP + D-Fructose 6-phosphate (R00760, EC 2.7.1.4). Catalysed by fructokinase: iolC (VT85_11825).

[Modules complete in this genome]
* CMP-KDO biosynthesis, ribulose-5P => CMP-KDO (M00063)
* UDP-Glc biosynthesis, Glc => UDP-Glc (M00549)
* UDP-Gal biosynthesis, Gal => UDP-Gal (M00554)
* dTDP-L-Rha biosynthesis, Glc-1P => dTDP-L-Rha (M00793)
* GDP-L-Fuc biosynthesis, GDP-Man => GDP-L-Fuc (M01016)
* UDP-GlcA/GalA biosynthesis, UDP-Glc => UDP-GlcA => UDP-GalA (M00999)
* GDP-D-Rha4N biosynthesis, Fru-6P => GDP-D-Rha4N (M01006)
* UDP-ManNAcA biosynthesis, UDP-GlcNAc => UDP-ManNAcA (M01014)
* GDP-Man biosynthesis, Fru-6P => GDP-Man (M01000)
* GDP-D-Rha biosynthesis, GDP-Man => GDP-D-Rha (M01018)
